Cardiolipin Biosynthesis CL(i-12:0/i-14:0/i-20:0/a-15:0)[rac] (SMP0390774)

Organism: Homo sapiens
Category: Metabolite Pathway / Metabolic

Description
Cardiolipin (CL) is an important component of the inner mitochondrial membrane where it constitutes about 20% of the total lipid composition. It is essential for the optimal function of numerous enzymes that are involved in mitochondrial energy metabolism (Wikipedia). Cardiolipin biosynthesis occurs mainly in the mitochondria, but there also exists an alternative synthesis route for CDP-diacylglycerol that takes place in the endoplasmic reticulum. This second route may supplement this pathway. All membrane-localized enzymes are coloured dark green in the image. First, dihydroxyacetone phosphate (or glycerone phosphate) from glycolysis is used by the cytosolic enzyme glycerol-3-phosphate dehydrogenase [NAD(+)] to synthesize sn-glycerol 3-phosphate. Second, the mitochondrial outer membrane enzyme glycerol-3-phosphate acyltransferase esterifies an acyl-group to the sn-1 position of sn-glycerol 3-phosphate to form 1-acyl-sn-glycerol 3-phosphate (lysophosphatidic acid or LPA). Third, the enzyme 1-acyl-sn-glycerol-3-phosphate acyltransferase converts LPA into phosphatidic acid (PA or 1,2-diacyl-sn-glycerol 3-phosphate) by esterifying an acyl-group to the sn-2 position of the glycerol backbone. PA is then transferred to the inner mitochondrial membrane to continue cardiolipin synthesis. Fourth, magnesium-dependent phosphatidate cytidylyltransferase catalyzes the conversion of PA into CDP-diacylglycerol. Fifth, CDP-diacylglycerol--glycerol-3-phosphate 3-phosphatidyltransferase synthesizes phosphatidylglycerophosphate (PGP). Sixth, phosphatidylglycerophosphatase and protein-tyrosine phosphatase dephosphorylates PGP to form phosphatidylglycerol (PG). Last, cardiolipin synthase catalyzes the synthesis of cardiolipin by transferring a phosphatidyl group from a second CDP-diacylglycerol to PG. It requires a divalent metal cation cofactor.

Reactions among these elements
1. Dihydroxyacetone phosphate + NADH => Glycerol 3-phosphate + NAD; catalyst: Glycerol-3-phosphate dehydrogenase [NAD(+)], cytoplasmic (GPD1)
2. Isododecanoyl-CoA + Glycerol 3-phosphate => Coenzyme A + LysoPA(i-12:0/0:0); catalyst: Glycerol-3-phosphate acyltransferase (GPAM)
3. LysoPA(i-12:0/0:0) + Isotetradecanoyl-CoA => PA(i-12:0/i-14:0) + Coenzyme A; catalyst: 1-Acyl-sn-glycerol-3-phosphate acyltransferase epsilon (AGPAT5)
4. Cytidine triphosphate + PA(i-12:0/i-14:0) => Pyrophosphate + CDP-DG(i-12:0/i-14:0); catalyst: Phosphatidate cytidylyltransferase 2 (CDS2)
5. CDP-DG(i-12:0/i-14:0) + Glycerol 3-phosphate => PGP(i-12:0/i-14:0) + Cytidine monophosphate; catalyst: CDP-diacylglycerol--glycerol-3-phosphate 3-phosphatidyltransferase, mitochondrial (PGS1)

Proteins
Glycerol-3-phosphate dehydrogenase [NAD(+)], cytoplasmic (GPD1, P21695); 1-Acyl-sn-glycerol-3-phosphate acyltransferase epsilon (AGPAT5, Q9NUQ2); Phosphatidate cytidylyltransferase 2 (CDS2, O95674); CDP-diacylglycerol--glycerol-3-phosphate 3-phosphatidyltransferase, mitochondrial (PGS1, Q32NB8); Phosphatidylglycerophosphatase and protein-tyrosine phosphatase 1 (PTPMT1, Q8WUK0); Cardiolipin synthase (CRLS1, Q9UJA2); Glycerol-3-phosphate acyltransferase

Genes in the diagram
GPAM

Metabolites
CDP-DG(i-12:0/i-14:0); CDP-DG(i-20:0/a-15:0); Coenzyme A; Cytidine monophosphate; Cytidine triphosphate; Dihydroxyacetone phosphate; Glycerol 3-phosphate; Hydrogen Ion; Isododecanoyl-CoA; Isotetradecanoyl-CoA; LysoPA(i-12:0/0:0); NAD; NADH; PA(i-12:0/i-14:0); PG(16:0/16:0); PGP(i-12:0/i-14:0); Phosphate; Pyrophosphate; Water

References
PMID 16678169, PMID 21173190, PMID 22409430, PMID 16460752, PMID 24549054, PMID 7772607, PMID 14702039, PMID 17974005